Tryptophan metabolism in Streptococcus sanguinis SK115
Subsystem of AGORA2 Streptococcus sanguinis SK115, a genome-scale metabolic model of Streptococcus sanguinis SK115, version 2.01. It holds 14 reactions and 19 genes.

1. 5-Hydroxy-L-Tryptophan Decarboxy-Lyase, EC 4.1.1.28
   5-hydroxy-L-tryptophan + H+ => CO2 + Serotonin  (cytosol)
   Genes: WP_002906134.1 or HMPREF9382_RS09610

2. 5-Hydroxykynurenamine Decarboxy-Lyase, EC 4.1.1.28
   5-hydroxykynurenine + H+ => 5-Hydroxykynurenamine + CO2  (cytosol)
   Genes: HMPREF9382_RS09610 or WP_002906134.1

3. Acetyl Coenzyme A C-Acetyltransferase, EC 2.3.1.9
   2 Acetyl-CoA <=> Acetoacetyl-CoA + CoA  (cytosol)

4. anthranilate synthase, EC 4.1.3.27
   chorismate + L-glutamine => anthranilate + L-glutamate + H+ + Pyruvate  (cytosol)
   Genes: 888810.3.1155_2.peg or 888810.3.1156_1.peg

5. anthranilate phosphoribosyltransferase, EC 2.4.2.18
   anthranilate + 5-Phospho-alpha-D-ribose 1-diphosphate => Diphosphate + N-(5-Phospho-D-ribosyl)anthranilate  (cytosol)
   Genes: 888810.3.1154_5.peg

6. phosphoribosylanthranilate isomerase, EC 5.3.1.24
   N-(5-Phospho-D-ribosyl)anthranilate <=> 1-(2-Carboxyphenylamino)-1-deoxy-D-ribulose 5-phosphate  (cytosol)
   Genes: 888810.3.1152_6.peg or 888810.3.638_8.peg

7. indole-3-glycerol-phosphate synthase, EC 4.1.1.48
   1-(2-Carboxyphenylamino)-1-deoxy-D-ribulose 5-phosphate + H+ => C-(3-Indolyl)-glycerol 3-phosphate + CO2 + H2O  (cytosol)
   Genes: 888810.3.1153_9.peg

8. tryptophan synthase (indoleglycerol phosphate), EC 4.2.1.20
   C-(3-Indolyl)-glycerol 3-phosphate + L-serine => Glyceraldehyde 3-phosphate + H2O + L-tryptophan  (cytosol)
   Genes: 888810.3.1150_10.peg or 888810.3.1151_11.peg or 888810.3.1157_12.peg

9. (1S,2R)-1-C-(indol-3-yl)glycerol 3-phosphate, EC 4.2.1.20
   C-(3-Indolyl)-glycerol 3-phosphate <=> Glyceraldehyde 3-phosphate + Indole  (cytosol)
   Genes: ((HMPREF9382_RS05395 or HMPREF9382_RS05425) and HMPREF9382_RS05430) or HMPREF9382_RS04755

10. tryptophan synthase (indole), EC 4.2.1.122, 4.2.1.20
   Indole + L-serine => H2O + L-tryptophan  (cytosol)
   Genes: (HMPREF9382_RS05430 and (HMPREF9382_RS05425 or HMPREF9382_RS05395)) or HMPREF9382_RS04755

11. L-Tryptophan Decarboxy-Lyase, EC 4.1.1.28
   H+ + L-tryptophan => CO2 + Tryptamine  (cytosol)
   Genes: HMPREF9382_RS09610 or WP_002906134.1

12. anthranilate synthase 2, EC 4.1.3.27
   chorismate + Ammonium => anthranilate + H2O + H+ + Pyruvate  (cytosol)
   Genes: HMPREF9382_RS05400 and HMPREF9382_RS05405

13. 5-(2-Formylethyl)-4,6-dihydroxypicolinate: NADP+ Oxidoreductase
   5-(beta-Formylethyl)-4,6-dihydroxypicolinate + H2O + NADP+ <=> 5-(beta-Carboxyethyl)-4,6-dihydroxypicolinate + 2 H+ + NADPH  (cytosol)
   Genes: HMPREF9382_RS07935 or WP_002906543.1

14. 5-(2-Formylethyl)-4,6-dihydroxypicolinate: NAD+ Oxidoreductase
   5-(beta-Formylethyl)-4,6-dihydroxypicolinate + H2O + NAD+ <=> 5-(beta-Carboxyethyl)-4,6-dihydroxypicolinate + 2 H+ + NADH  (cytosol)
   Genes: HMPREF9382_RS07935 or WP_002906543.1